sucrose degradation III (sucrose invertase) in Roseicyclus elongatus
Subsystem of Roseibacterium-elongatum (paromita98/RECONSTRUCTION-OF-GENOME-SCALE-METABOLIC-MODEL), a genome-scale metabolic model of Roseicyclus elongatus. It holds 12 reactions and 5 genes.

- H2O + Sucrose → D-Glucose + D-Fructose in the cytosol. sucrose glucohydrolase (EC 3.2.1.20), encoded by NZ_CP004372_1_2685400_2683952 or NZ_CP004372_1_2879060_2880931 or NZ_CP004372_1_2940575_2938971.
- D-Glucose + ATP → H+ + ADP + D-glucose-6-phosphate in the cytosol. ATP:D-glucose 6-phosphotransferase (EC 2.7.1.1, 2.7.1.2), no gene assigned.
- D-glucose-6-phosphate ⇌ D-fructose-6-phosphate in the cytosol. D-glucose-6-phosphate aldose-ketose-isomerase (EC 5.3.1.9), encoded by NZ_CP004372_1_2918355_2916823.
- beta-D-Glucose 6-phosphate ⇌ D-fructose-6-phosphate in the cytosol. beta-D-Glucose 6-phosphate ketol-isomerase (EC 5.3.1.9), encoded by NZ_CP004372_1_2918355_2916823.
- D-glucose-6-phosphate ⇌ beta-D-Glucose 6-phosphate in the cytosol. alpha-D-Glucose 6-phosphate ketol-isomerase (EC 5.3.1.9), encoded by NZ_CP004372_1_2918355_2916823.
- ATP + D-Fructose → H+ + ADP + D-fructose-6-phosphate in the cytosol. ATP:D-fructose 6-phosphotransferase (EC 2.7.1.4), encoded by NZ_CP004372_1_3202741_3203577.
- ATP + D-Fructose → H+ + ADP + 6-O-phosphonato-beta-D-fructofuranose in the cytosol. ATP:D-fructose 6-phosphotransferase (EC 2.7.1.4), encoded by NZ_CP004372_1_3202741_3203577.
- 6-O-phosphonato-alpha-D-glucopyranose ⇌ 6-O-phosphonato-beta-D-fructofuranose in the cytosol. alpha-D-Glucose 6-phosphate ketol-isomerase (EC 5.3.1.9), encoded by NZ_CP004372_1_2918355_2916823.
- beta-D-Glucose + ATP → H+ + ADP + beta-D-Glucose 6-phosphate in the cytosol. ATP:beta-D-glucose 6-phosphotransferase (EC 2.7.1.1, 2.7.1.2), no gene assigned.
- H2O + Sucrose → ALPHA-D-GLUCOSE + FRUCTOSE in the cytosol. sucrose alpha-glucohydrolase (EC 3.2.1.26, 3.2.1.48), encoded by NZ_CP004372_1_2879060_2880931.
- ATP + ALPHA-D-GLUCOSE → H+ + ADP + 6-O-phosphonato-alpha-D-glucopyranose in the cytosol. ATP:alpha-D-glucose 6-phosphotransferase (EC 2.7.1.1, 2.7.1.2), no gene assigned.
- ATP + FRUCTOSE → H+ + ADP + 6-O-phosphonato-beta-D-fructofuranose in the cytosol. ATP:D-fructose 6-phosphotransferase (EC 2.7.1.4), encoded by NZ_CP004372_1_3202741_3203577.

Genes: NZ_CP004372_1_3202741_3203577, NZ_CP004372_1_2918355_2916823, NZ_CP004372_1_2685400_2683952, NZ_CP004372_1_2879060_2880931, NZ_CP004372_1_2940575_2938971